combined_model (LewisLabUCSD/celegans_reconciliation): Protein modification
Organism: an organism or community that the file does not name
4 reactions and 3 genes.

reaction | equation | compartment | EC | gene rule | PMID
RCC0163: O-acetyl-ADP-ribose deacetylase | H2O + O-Acetyl-ADP-ribose <=> H+ + Acetate + ADPribose | cytosol | - | B0035.3 | -
RC10306: S-adenosyl-L-methionine:2-(3-carboxy-3-aminopropyl)-L-histidine-[translation elongation factor 2] methyltransferase | 3 S-Adenosyl-L-methionine + Peptide 2-(3-carboxy-3-aminopropyl)-L-histidine <=> 3 H+ + 3 S-Adenosyl-L-homocysteine + Peptide diphthine | cytosol | - | B0491.7 | -
SNK1003: Peptide diphtine sink | Peptide diphthine => | cytosol | - | NA | -
SNK1002: Peptide histidine sink | Peptide 2-(3-carboxy-3-aminopropyl)-L-histidine => | cytosol | - | NA | -